One subsystem of Generated from BioCyc Pathway/Genome Database (SystemsBioinformatics/pub-data), a genome-scale metabolic model of Pseudomonas putida KT2440: 3 reactions and 5 genes.

reaction | equation | compartment | EC | gene rule | PMID
10-Formyltetrahydrofolate amidohydrolase | a 10-formyltetrahydrofolate + H2O => a tetrahydrofolate + formate + H+ | CCO-CYTOSOL | 3.5.1.10 | (PP_0327) or (PP_1367) or (PP_1943) | -
formaldehyde thf binding | a tetrahydrofolate + formaldehyde => a 5,10-methylenetetrahydrofolate + H2O | CCO-CYTOSOL | - | - | -
5,10-methylenetetrahydrofolate:NADP+ oxidoreductase | a 5,10-methylenetetrahydrofolate + NADP+ <=> a 5,10-methenyltetrahydrofolate + NADPH | CCO-CYTOSOL | 1.5.1.5 | (PP_1945) or (PP_2265) | -

Subsystem: formaldehyde oxidation VII (THF pathway)